One subsystem of EMBL GEMs Helicobacter hepaticus ATCC 51449, a genome-scale metabolic model of Helicobacter hepaticus ATCC 51449: 4 reactions and 2 genes.
The model file names no subsystems; reactions are grouped by the subsystem or pathway that their identifiers have in BiGG, VMH, KEGG or MetaCyc, so a group may be only a fragment of its pathway.

- H2O + Nicotinamide adenine dinucleotide + Aminoacetaldehyde => Glycine + H+ + Nicotinamide adenine dinucleotide - reduced in the cytosol. Aldehyde dehydrogenase  aminoacetaldehyde  NAD, no gene assigned.
- L-Arabinose + H+ + Nicotinamide adenine dinucleotide phosphate - reduced <=> Nicotinamide adenine dinucleotide phosphate + L Arabinitol in the cytosol. Arabinose reductase (EC 1.1.1.2, 1.1.1.21), encoded by WP_041309338.1.
- ATP + 2-Inosose => ADP + Dihydroxyacetone phosphate + 2 H+ + Malonate semialdehyde in the cytosol. Inositol catabolic reactions  lumped, no gene assigned.
- 2-Methylcitrate <=> Methylisocitrate in the cytosol. Methyl cis aconitase, encoded by WP_011115241.1.

Genes: WP_041309338.1, WP_011115241.1

Subsystem: Carbohydrates and related molecules